Ubiquinone and other terpenoid-quinone biosynthesis in Midichloria mitochondrii (strain IricVA)
Subsystem of Path2Models BMID000000141706, a genome-scale metabolic model of Midichloria mitochondrii (strain IricVA). It holds 18 reactions and 10 genes.
The model assigns no subsystems; reactions are grouped by the KEGG pathway of their KEGG reaction, so a group may be only a fragment of its pathway. Arrows are two-way because the pipeline did not curate directions.

1. S-adenosyl-L-methionine:3-(all-trans-octaprenyl)benzene-1,2-diol 2-O-methyltransferase (MNXR3953_i), EC 2.1.1.222, 2.1.1.64
   H(+) + 2-methoxy-6-(all-trans-octaprenyl)phenol + S-adenosyl-L-homocysteine ⇌ S-adenosyl-L-methionine + 3-(all-trans-octaprenyl)benzene-1,2-diol  (intracellular)
   Genes: midi_00199 or MetaCyc_GI3H_200_MONOMER

2. R04987 (MNXR15867_i), EC 1.14.13.-
   3-(all-trans-octaprenyl)benzene-1,2-diol + H2O + NADP(+) ⇌ H(+) + 2-octaprenylphenol + dioxygen + NADPH  (intracellular)
   Genes: midi_00892 or MetaCyc_GI3H_891_MONOMER

3. 3-octaprenyl-4-hydroxybenzoate carboxy-lyase (MNXR3978_i), EC 4.1.1.-
   H(+) + 4-hydroxy-3-octaprenylbenzoate ⇌ CO(2) + 2-octaprenylphenol  (intracellular)

4. 2-polyprenylphenol,NADPH:oxygen oxidoreductase (6-hydroxylating) (MNXR18370_i)
   H2O + NADP(+) + 2-Polyprenyl-6-hydroxyphenol ⇌ H(+) + dioxygen + 2-Polyprenylphenol + NADPH  (intracellular)
   Genes: midi_00892

5. R08775 (MNXR60918_i), EC 1.14.13.-
   H2O + NADP(+) + 2-Polyprenyl-3-methyl-5-hydroxy-6-methoxy-1,4-benzoquinone ⇌ H(+) + dioxygen + NADPH + 2-Polyprenyl-3-methyl-6-methoxy-1,4-benzoquinone  (intracellular)
   Genes: midi_00682

6. R08774 (MNXR60917_i), EC 2.1.1.201
   S-adenosyl-L-homocysteine + 2-Polyprenyl-3-methyl-6-methoxy-1,4-benzoquinone ⇌ S-adenosyl-L-methionine + 2-Polyprenyl-6-methoxy-1,4-benzoquinone  (intracellular)
   Genes: midi_00883

7. R08773 (MNXR18374_i), EC 1.14.13.-
   H2O + 2-Polyprenyl-6-methoxy-1,4-benzoquinone ⇌ dioxygen + 2-Polyprenyl-6-methoxyphenol  (intracellular)
   Genes: midi_00215

8. S-adenosyl-L-methionine:3-polyprenylcatechol 1-O-methyltransferase (MNXR18371_i), EC 2.1.1.222
   H(+) + S-adenosyl-L-homocysteine + 2-Polyprenyl-6-methoxyphenol ⇌ S-adenosyl-L-methionine + 2-Polyprenyl-6-hydroxyphenol  (intracellular)
   Genes: midi_00199

9. R08781 (MNXR60921_i), EC 2.1.1.114, 2.1.1.64
   S-adenosyl-L-homocysteine + Ubiquinone ⇌ S-adenosyl-L-methionine + 2-Polyprenyl-3-methyl-5-hydroxy-6-methoxy-1,4-benzoquinone  (intracellular)
   Genes: midi_00199

10. R05614 (MNXR59897_i), EC 2.1.1.64
   H(+) + S-adenosyl-L-homocysteine + Ubiquinone-8 ⇌ S-adenosyl-L-methionine + 5-hydroxy-6-methoxy-3-methyl-2-octaprenyl-1,4-benzoquinone  (intracellular)
   Genes: midi_00199

11. R06859 (MNXR60302_i), EC 2.1.1.163
   H(+) + Phylloquinone + S-adenosyl-L-homocysteine ⇌ S-adenosyl-L-methionine + demethylphylloquinone  (intracellular)
   Genes: midi_00883

12. S-adenosyl-L-methione:demethylmenaquinone methyltransferase (MNXR59755_i), EC 2.1.1.163
   H(+) + S-adenosyl-L-homocysteine + Menaquinone ⇌ S-adenosyl-L-methionine + 2-Demethylmenaquinone  (intracellular)
   Genes: midi_00883

13. methyltransferase (MNXR56039_i), EC 2.1.1.163, 2.1.1.201
   H(+) + S-adenosyl-L-homocysteine + 2-Octaprenyl-3-methyl-6-methoxy-1,4-benzoquinone ⇌ S-adenosyl-L-methionine + 6-methoxy-2-octaprenyl-1,4-benzoquinone  (intracellular)
   Genes: midi_00883

14. R04989 (MNXR36135_i), EC 1.14.13.-
   2-methoxy-6-(all-trans-octaprenyl)phenol + dioxygen + NADPH ⇌ 6-methoxy-2-octaprenyl-1,4-benzoquinone + H2O + NADP(+)  (intracellular)
   Genes: midi_00215

15. R04984 (MNXR59753_i), EC 1.14.13.-
   H(+) + H2O + NADP(+) + 2-Hexaprenyl-3-methyl-5-hydroxy-6-methoxy-1,4-benzoquinone ⇌ H(+) + dioxygen + NADPH + 2-Hexaprenyl-3-methyl-6-methoxy-1,4-benzoquinone  (intracellular)
   Genes: midi_00682

16. L-tyrosine:2-oxoglutarate aminotransferase (MNXR32524_i), EC 2.6.1.1, 2.6.1.5, 2.6.1.57, 2.6.1.9
   2-oxoglutarate + L-tyrosine zwitterion ⇌ 3-(4-hydroxyphenyl)pyruvate + L-glutamate  (intracellular)
   Genes: midi_00871

17. Polyisopentenylpyrolinate:4-hydroxybenzoate nonaprenyltransferase (MNXR59756_i), EC 2.5.1.-, 2.5.1.39
   H(+) + diphosphate(3-) + 4-Hydroxy-3-polyprenylbenzoate ⇌ 4-hydroxybenzoate + all-trans-Polyprenyl diphosphate  (intracellular)
   Genes: midi_00117

18. all-trans-octaprenyl-diphosphate:4-hydroxybenzoate 3-octaprenyltransferase (MNXR55621_i), EC 2.5.1.-, 2.5.1.39
   4-hydroxybenzoate + all-trans-Octaprenyl diphosphate ⇌ diphosphate(3-) + 4-hydroxy-3-octaprenylbenzoate  (intracellular)
   Genes: midi_00117 or MetaCyc_GI3H_118_MONOMER